Cardiolipin Biosynthesis CL(i-13:0/i-12:0/i-13:0/i-14:0) (SMP0057018, PW057939)

Organism: Homo sapiens
Category: Disease

Reactions and transport
1. NADH + Dihydroxyacetone phosphate + Hydrogen Ion => NAD + Glycerol 3-phosphate; catalyst: Glycerol-3-phosphate dehydrogenase [NAD(+)], cytoplasmic (GPD1)
2. Isotridecanoyl-CoA + Glycerol 3-phosphate => Coenzyme A + LPA(i-13:0/0:0); catalyst: Glycerol-3-phosphate acyltransferase 1, mitochondrial (GPAM)
3. LPA(i-13:0/0:0) + Isododecanoyl-CoA => Coenzyme A + PA(i-13:0/i-12:0); catalyst: 1-acyl-sn-glycerol-3-phosphate acyltransferase epsilon (AGPAT5)
4. Cytidine triphosphate + PA(i-13:0/i-12:0) => CDP-DG(i-13:0/i-12:0) + Pyrophosphate; catalyst: Phosphatidate cytidylyltransferase 2 (CDS2); EC 2.7.7.41
5. CDP-DG(i-13:0/i-12:0) + Glycerol 3-phosphate => Cytidine monophosphate + PGP(i-13:0/i-12:0); catalyst: CDP-diacylglycerol--glycerol-3-phosphate 3-phosphatidyltransferase, mitochondrial (PGS1); EC 2.7.8.5
6. Water + PGP(i-13:0/i-12:0) => PG(i-13:0/i-12:0) + Phosphate; catalyst: Phosphatidylglycerophosphatase and protein-tyrosine phosphatase 1 (PTPMT1)
7. CDP-DG(i-13:0/i-14:0) + PG(i-13:0/i-12:0) => Cytidine monophosphate + CL(i-13:0/i-12:0/i-13:0/i-14:0); catalyst: Cardiolipin synthase (CRLS1)

Linked pathways
Glycolysis via Dihydroxyacetone phosphate

Proteins
Phosphatidate cytidylyltransferase 2 (CDS2, O95674); Cardiolipin synthase (CRLS1, Q9UJA2); CDP-diacylglycerol--glycerol-3-phosphate 3-phosphatidyltransferase, mitochondrial (PGS1, Q32NB8); Glycerol-3-phosphate acyltransferase 1, mitochondrial (GPAM, Q9HCL2); Glycerol-3-phosphate dehydrogenase [NAD(+)], cytoplasmic (GPD1, P21695); Phosphatidylglycerophosphatase and protein-tyrosine phosphatase 1 (PTPMT1, Q8WUK0); 1-acyl-sn-glycerol-3-phosphate acyltransferase epsilon (AGPAT5, Q9NUQ2)

Metabolites
CDP-DG(i-13:0/i-12:0); CDP-DG(i-13:0/i-14:0); CL(i-13:0/i-12:0/i-13:0/i-14:0); Coenzyme A; Cytidine monophosphate; Cytidine triphosphate; Dihydroxyacetone phosphate; Glycerol 3-phosphate; Hydrogen Ion; Isododecanoyl-CoA; Isotridecanoyl-CoA; LPA(i-13:0/0:0); NAD; NADH; PA(i-13:0/i-12:0); PG(i-13:0/i-12:0); PGP(i-13:0/i-12:0); Phosphate; Pyrophosphate; Water

Summary
Cardiolipin (CL) is an important component of the inner mitochondrial membrane where it constitutes about 20% of the total lipid composition. It is essential for the optimal function of numerous enzymes that are involved in mitochondrial energy metabolism. (Wikipedia) Cardiolipin biosynthesis occurs mainly in the mitochondria, but there also exists an alternative synthesis route for CDP-diacylglycerol that takes place in the endoplasmic reticulum. This second route may supplement this pathway. All membrane-localized enzymes are coloured dark green in the image. First, dihydroxyacetone phosphate (or glycerone phosphate) from glycolysis is used by the cytosolic enzyme glycerol-3-phosphate dehydrogenase [NAD(+)] to synthesize sn-glycerol 3-phosphate. Second, the mitochondrial outer membrane enzyme glycerol-3-phosphate acyltransferase esterifies an acyl-group to the sn-1 position of sn-glycerol 3-phosphate to form 1-acyl-sn-glycerol 3-phosphate (lysophosphatidic acid or LPA). Third, the enzyme 1-acyl-sn-glycerol-3-phosphate acyltransferase converts LPA into phosphatidic acid (PA or 1,2-diacyl-sn-glycerol 3-phosphate) by esterifying an acyl-group to the sn-2 position of the glycerol backbone. PA is then transferred to the inner mitochondrial membrane to continue cardiolipin synthesis. Fourth, magnesium-dependent phosphatidate cytidylyltransferase catalyzes the conversion of PA into CDP-diacylglycerol. Fifth, CDP-diacylglycerol--glycerol-3-phosphate 3-phosphatidyltransferase synthesizes phosphatidylglycerophosphate (PGP). Sixth, phosphatidylglycerophosphatase and protein-tyrosine phosphatase dephosphorylates PGP to form phosphatidylglycerol (PG). Last, cardiolipin synthase catalyzes the synthesis of cardiolipin by transferring a phosphatidyl group from a second CDP-diacylglycerol to PG. It requires a divalent metal cation cofactor. Newly synthesized cardiolipins undergo remodeling, a process carried out by the enzyme tafazzin. A mutated tafazzin gene disrupts this post-synthetic remodeling and causes Barth syndrome (BTHS), an X-linked human disease (PMID: 16973164). BTHS patients seem to lack acyl specificity and consequently, many potential cardiolipin species can exist (PMID: 16226238).

References
PMID 16678169, PMID 21173190, PMID 22409430, PMID 18238778, PMID 16460752, PMID 24549054, PMID 7772607, PMID 14702039, PMID 17974005